KBase model GCF_000092985.1: Cofactor and Prosthetic Group Biosynthesis
Organism: Nocardiopsis dassonvillei subsp. dassonvillei DSM 43111
6 reactions and 12 genes.
The model file names no subsystems; reactions are grouped by the subsystem or pathway that their identifiers have in BiGG, VMH, KEGG or MetaCyc, so a group may be only a fragment of its pathway.

1. Biotin synthase (rxn08180_c0), EC 2.8.1.6
   S-Adenosyl-L-methionine + S + Dethiobiotin → L-Methionine + H+ + BIOT + 5'-Deoxyadenosine  (cytosol)
   Genes: NDAS_RS10405

2. Biotin sulfoxide reductase (rxn08178_c0)
   NADH + H+ + d-biotin d-sulfoxide ⇌ H2O + NAD + BIOT  (cytosol)
   Genes: NDAS_RS25685

3. 2C-methyl-D-erythritol 2,4 cyclodiphosphate dehydratase (rxn05293_c0)
   NADH + H+ + 2-C-methyl-D-erythritol2-4-cyclodiphosphate → H2O + NAD + 1-Hydroxy-2-methyl-2-butenyl 4-diphosphate  (cytosol)
   Genes: NDAS_RS17940

4. thiazole phosphate synthesis (rxn09310_c0)
   ATP + L-Tyrosine + L-Cysteine + 1-deoxy-D-xylulose5-phosphate → H2O + CO2 + PPi + AMP + L-Alanine + 2 H+ + 4-Methyl-5--2-phosphoethyl-thiazole + 4-Hydroxy-benzylalcohol  (cytosol)
   Genes: NDAS_RS04225 and NDAS_RS09240 and NDAS_RS09815 and NDAS_RS15385 and NDAS_RS09765 and NDAS_RS18935 and NDAS_RS18715 and NDAS_RS15390

5. Cobalt-precorrin-2 C(20)-methyltransferase (rxn04046_c0), EC 2.1.1.151
   S-Adenosyl-L-methionine + 2 H+ + Cobalt-precorrin 2 ⇌ S-Adenosyl-homocysteine + Cobalt-precorrin 3  (cytosol)
   Genes: NDAS_RS08070

6. S-adenosylmethione:2-demethylmenaquinone methyltransferase (rxn10094_c0)
   S-Adenosyl-L-methionine + 2-Demethylmenaquinone 8 → S-Adenosyl-homocysteine + H+ + Menaquinone 8  (cytosol)